bin_134 (David-Lee86/min-com-choc): stearate biosynthesis III (fungi)
Organism: an organism or community that the file does not name
6 reactions and 1 gene.

- a palmitoyl-[acp domain within a fatty acid synthase] + malonyl-CoA + H+ => a 3-oxooctadecanoyl-[acp domain within a fatty acid synthase] + CO2 + coenzyme A in the cytosol. Hexadecanoyl-[acyl-carrier-protein]:malonyl-[acyl-carrier-protein]  C-acyltransferase, encoded by bin_134_contig459_495_782_-.
- a 3-oxooctadecanoyl-[acp domain within a fatty acid synthase] + NADPH + H+ => a (3R)-3-hydroxyoctadecanoyl-[acp domain within a fatty acid synthase] + NADP+ in the cytosol. RXN-20769, encoded by bin_134_contig459_495_782_-.
- a (3R)-3-hydroxyoctadecanoyl-[acp domain within a fatty acid synthase] => a (2E)-octadec-2-enoyl-[acp domain within a fatty acid synthase] + H2O in the cytosol. RXN-20770, encoded by bin_134_contig459_495_782_-.
- a (2E)-octadec-2-enoyl-[acp domain within a fatty acid synthase] + NADPH + H+ => a stearoyl-[acp domain within a fatty acid synthase] + NADP+ in the cytosol. Enoyl-[acyl-carrier-protein] reductase [NADH], encoded by bin_134_contig459_495_782_-.
- a stearoyl-[acp domain within a fatty acid synthase] + coenzyme A => stearoyl-CoA + an [acyl carrier protein] domain within a fatty acid synthase in the cytosol. RXN3O-5304, encoded by bin_134_contig459_495_782_-.
- stearoyl-CoA + H2O => H+ + stearate + coenzyme A in the cytosol. fatty-acid-CoA thioesterase (octadecanoate), no gene assigned.